# Propanoate Metabolism (SMP0447753)

Organism: Brevundimonas diminuta 470-4
Category: Metabolite Pathway / Metabolic
Propagated by homology from SMP0000957

## Description
Starting from L-threonine, this compound is deaminated through a threonine deaminase resulting in a hydrogen ion, a water molecule and a (2z)-2-aminobut-2-enoate. The latter compound then isomerizes to a 2-iminobutanoate, This compound then reacts spontaneously with hydrogen ion and a water molecule resulting in a ammonium and a 2-Ketobutyric acid. The latter compound interacts with CoA through a pyruvate formate-lyase / 2-ketobutyrate formate-lyase resulting in a formic acid and a propionyl-CoA. Propionyl-CoA can then be processed either into a 2-methylcitric acid or into a propanoyl phosphate. Propionyl-CoA interacts with oxalacetic acid and a water molecule through a 2-methylcitrate synthase resulting in a hydrogen ion, a CoA and a 2-Methylcitric acid.The latter compound is dehydrated through a 2-methylcitrate dehydratase resulting in a water molecule and cis-2-methylaconitate. The latter compound is then dehydrated by a bifunctional aconitate hydratase 2 and 2-methylisocitrate dehydratase resulting in a water molecule and methylisocitric acid. The latter compound is then processed by 2-methylisocitrate lyase resulting in a release of succinic acid and pyruvic acid. Succinic acid can then interact with a propionyl-CoA through a propionyl-CoA:succinate CoA transferase resulting in a propionic acid and a succinyl CoA. Succinyl-CoA is then isomerized through a methylmalonyl-CoA mutase resulting in a methylmalonyl-CoA. This compound is then decarboxylated through a methylmalonyl-CoA decarboxylase resulting in a release of Carbon dioxide and Propionyl-CoA. Propionyl-CoA interacts with a phosphate through a phosphate acetyltransferase / phosphate propionyltransferase resulting in a CoA and a propanoyl phosphate. Propionyl-CoA can react with a phosphate through a phosphate acetyltransferase / phosphate propionyltransferase resulting in a CoA and a propanoyl phosphate. The latter compound is then dephosphorylated through a ADP driven acetate kinase/propionate kinase protein complex resulting in an ATP and Propionic acid. Propionic acid can be processed by a reaction with CoA through a ATP-driven propionyl-CoA synthetase resulting in a pyrophosphate, an AMP and a propionyl-CoA.